One subsystem of SRR9220338.asm1 (Gibbons-Lab/2021_microbiome_course_data), a genome-scale metabolic model of an organism or community that the file does not name: 5 reactions and 9 genes.
The model file names no subsystems; reactions are grouped by the subsystem or pathway that their identifiers have in BiGG, VMH, KEGG or MetaCyc, so a group may be only a fragment of its pathway.

reaction | equation | compartment | EC | gene rule | PMID
Aldehyde dehydrogenase  formaldehyde  NAD | Formaldehyde + H2O + NAD+ → Formate + 2 H+ + NADH | cytosol | 1.2.1.46 | k141_123_82 or k141_193_12 or k141_256_51 | -
CYTBD2 | 2 H+ [cytosol] + Menaquinol 8 [cytosol] + 0.5 O2 [cytosol] → H2O [cytosol] + 2 H+ [extracellular space] + Menaquinone 8 [cytosol] | several | - | k141_134_15 and k141_190_142 and k141_233_149 | -
Formyl coa hydrolase | Formyl-CoA(4-) + H2O → CoA + Formate + H+ | cytosol | 3.1.2.10 | k141_246_9 | -
CMCBTFL | Carboxymycobactin T (R=8 carbon, final carbon is carboxyl group) [cytosol] + Iron (Fe3+) [extracellular space] → Iron(III) chelated carboxymycobactin T (R=8 carbon, final carbon is carboxyl group) [cytosol] | several | - | k141_13_26 and k141_13_27 | -
CMCBTFU | Iron(III) chelated carboxymycobactin T (R=8 carbon, final carbon is carboxyl group) → Carboxymycobactin T (R=8 carbon, final carbon is carboxyl group) + Iron (Fe3+) + H+ | cytosol | - | k141_13_26 and k141_13_27 | -

Genes: k141_123_82, k141_193_12, k141_256_51, k141_13_26, k141_13_27, k141_134_15, k141_190_142, k141_233_149, k141_246_9

Subsystem: Redox Metabolism